Starch and sucrose metabolism in Streptococcus agalactiae GB00999
Subsystem of AGORA2 Streptococcus agalactiae GB00999, a genome-scale metabolic model of Streptococcus agalactiae GB00999, version 2.01. It holds 19 reactions and 12 genes.

1. beta-fructofuranosidase (FFSD), EC 3.2.1.26
   Water + Sucrose 6-phosphate → D-Fructose + D-Glucose 6-phosphate  (cytosol)

2. glycogen synthase (ADPGlc) (GLCS1), EC 2.4.1.21
   ADP alpha-D-glucoside(2-) → ADP + Glycogen + proton  (cytosol)
   Genes: SAG0378_RS0105135

3. glycogen phosphorylase (GLCP)
   Glycogen + hydrogenphosphate → D-Glucose 1-phosphate  (cytosol)
   Genes: SAG0378_RS0106385 or glgP

4. 3 phospho D glyceroyl phosphate alpha D glucose 1 phosphate 6 phosphotransferase (G16BPSi)
   3-Phospho-D-glyceroyl phosphate + D-Glucose 1-phosphate → 3-Phospho-D-glycerate + Alpha-D-Glucose 1,6-bisphosphate  (cytosol)
   Genes: SAG0378_RS0109190

5. D Glucose 1 phosphate D glucose 1 phosphate 6 phosphotransferase irreversible (G1PPTi)
   2 D-Glucose 1-phosphate + proton → Alpha-D-Glucose 1,6-bisphosphate + D-glucose  (cytosol)
   Genes: WP_001062634.1

6. Sucrose:sucrose 1F-beta-D-fructosyltransferase (S1FBFRCTSLT)
   2 Sucrose ⇌ 1F-beta-D-Fructosylsucrose + D-glucose  (cytosol)
   Genes: SAG0378_RS0108900 or QOR44_RS01680

7. Maltodextrin phosphorylase (maltopentaose) (MLTP1), EC 2.4.1.1
   maltopentaose + hydrogenphosphate ⇌ D-Glucose 1-phosphate + Maltotetraose  (cytosol)
   Genes: SAG0378_RS0106385 or glgP

8. Maltodextrin phosphorylase (maltohexaose) (MLTP2), EC 2.4.1.1
   Maltohexaose + hydrogenphosphate ⇌ D-Glucose 1-phosphate + maltopentaose  (cytosol)
   Genes: glgP or SAG0378_RS0106385

9. Maltodextrin phosphorylase (maltoheptaose) (MLTP3), EC 2.4.1.1
   maltoheptaose + hydrogenphosphate ⇌ D-Glucose 1-phosphate + Maltohexaose  (cytosol)
   Genes: glgP or SAG0378_RS0106385

10. Amylomaltase (maltohexaose) (AMALT4), EC 2.4.1.25
   Maltose + Maltohexaose → D-glucose + maltoheptaose  (cytosol)
   Genes: SAG0378_RS0106390

11. Amylomaltase (maltopentaose) (AMALT3), EC 2.4.1.25
   Maltose + maltopentaose → D-glucose + Maltohexaose  (cytosol)
   Genes: SAG0378_RS0106390

12. Amylomaltase (maltotetraose) (AMALT2), EC 2.4.1.25
   Maltose + Maltotetraose → D-glucose + maltopentaose  (cytosol)
   Genes: SAG0378_RS0106390

13. maltose-6-phosphate hydrolase (MALT6PH), EC 3.2.1.122
   Water + Maltose 6-phosphate → D-Glucose 6-phosphate + D-glucose  (cytosol)

14. Maltodextrin Glucosidase (Maltotriose) (MLTG1), EC 3.2.1.20
   Water + maltotriose → D-glucose + Maltose  (cytosol)

15. Amylomaltase (maltotriose) (AMALT1), EC 2.4.1.25
   Maltose + maltotriose → D-glucose + Maltotetraose  (cytosol)
   Genes: SAG0378_RS0106390

16. maltose O-acetyltransferase (MALTATr), EC 2.3.1.79
   Acetyl-CoA + Maltose ⇌ Acetyl-maltose + Coenzyme A  (cytosol)
   Genes: SAG0378_RS0109890

17. pullulane hydrolysis by alpha-1,6 pullulanase and alpha-amylase (PULLe), EC 3.2.1.41
   399 Water + pullulan (n=1200 repeat units, alpha-1,4 and alph-1,6 bounds) → 400 maltotriose  (extracellular space)

18. trehalose-6-phosphate hydrolase (TRE6PH), EC 3.2.1.93
   Water + alpha,alpha-Trehalose 6-phosphate → D-Glucose 6-phosphate + D-glucose  (cytosol)
   Genes: SAG0378_RS0100470

19. Alpha, Alpha-Trehalase (TREH), EC 3.2.1.28
   Water + Trehalose → 2 D-glucose  (cytosol)
   Genes: SAG0378_RS0104355 or WP_000966723.1